Thiamine metabolism in Latilactobacillus curvatus
Subsystem of Lactobacillus curvatus strain RI-193 (Tjmoutinho/Lactobacillus), a genome-scale metabolic model of Latilactobacillus curvatus. It holds 6 reactions and 6 genes.
The model file names no subsystems; reactions are grouped by the subsystem or pathway that their identifiers have in BiGG, VMH, KEGG or MetaCyc, so a group may be only a fragment of its pathway.

1. ATP:thiamine diphosphotransferase (rxn00440_c), EC 2.7.6.2
   ATP + Thiamin <-> AMP + TPP + H+  (cytosol)
   Genes: 28038__SBML_DOT#SBML_DOT__peg_._29

2. ATP:thiamin-phosphate phosphotransferase (rxn00438_c), EC 2.7.4.16
   ATP + H+ + Thiamine phosphate <-> ADP + TPP  (cytosol)
   Genes: 28038__SBML_DOT#SBML_DOT__peg_._1163

3. Thiamin hydrolase (rxn01537_c), EC 3.5.99.2
   H2O + Thiamin -> H+ + Toxopyrimidine + 4-Methyl-5--2-hydroxyethyl-thiazole  (cytosol)
   Genes: 28038__SBML_DOT#SBML_DOT__peg_._1054

4. ATP:4-amino-5-hydroxymethyl-2-methylpyrimidine 5-phosphotransferase (rxn02484_c), EC 2.7.1.49
   ATP + Toxopyrimidine <-> ADP + H+ + 4-Amino-5-phosphomethyl-2-methylpyrimidine  (cytosol)
   Genes: 28038__SBML_DOT#SBML_DOT__peg_._1560 or 28038__SBML_DOT#SBML_DOT__peg_._795

5. ATP:4-amino-2-methyl-5-phosphomethylpyrimidine phosphotransferase (rxn03108_c), EC 2.7.4.7
   ATP + H+ + 4-Amino-5-phosphomethyl-2-methylpyrimidine <-> ADP + 4-Amino-2-methyl-5-diphosphomethylpyrimidine  (cytosol)
   Genes: 28038__SBML_DOT#SBML_DOT__peg_._1560 or 28038__SBML_DOT#SBML_DOT__peg_._795

6. 2-methyl-4-amino-5-hydroxymethylpyrimidine-diphosphate:4-methyl-5-(2-phosphoethyl)-thiazole 2-methyl-4-aminopyridine-5-methenyltransferase (rxn02305_c), EC 2.5.1.3
   4-Methyl-5--2-phosphoethyl-thiazole + 4-Amino-2-methyl-5-diphosphomethylpyrimidine <-> PPi + Thiamine phosphate  (cytosol)
   Genes: 28038__SBML_DOT#SBML_DOT__peg_._1561